AGORA2 Pediococcus acidilactici 7 4: Plant polysaccharide degradation
Organism: Pediococcus acidilactici 7 4
3 reactions and 1 gene.
Reactions are grouped by the subsystem they have in other AGORA2 strains.

reaction | equation | compartment | EC | gene rule | PMID
a-galactosidase (melibiose) | H2O + Melibiose → D-Galactose + D-glucose | cytoplasm | 3.2.1.22 | 563194.3.peg.1120 | -
a-galactosidase (stachyose) | H2O + Stachyose ⇌ D-Galactose + Raffinose | cytoplasm | 3.2.1.22 | 563194.3.peg.1120 | -
Raffinose galactohydrolase | H2O + Raffinose → D-Galactose + Sucrose | cytoplasm | 3.2.1.22 | 563194.3.peg.1120 | -